SRR9219993.asm1 (Gibbons-Lab/2021_microbiome_course_data): Phosphate and sulfur
Organism: an organism or community that the file does not name
8 reactions and 3 genes.
The model file names no subsystems; reactions are grouped by the subsystem or pathway that their identifiers have in BiGG, VMH, KEGG or MetaCyc, so a group may be only a fragment of its pathway.

1. FMN dependent monooxygenase  ethanesulfonate (FDMO1)
   Ethanesulfonate + Flavin mononucleotide reduced C17H21N4O9P + O2 -> Acetaldehyde + FMN C17H19N4O9P + H2O + H+ + Sulfite  (cytosol)
   Genes: k141_1850_63

2. Sulfite reductase  NADPH2 (SULR_1), EC 1.8.1.2
   3 H2O + Hydrogen sulfide + 3 Nicotinamide adenine dinucleotide phosphate <-> 5 H+ + 3 Nicotinamide adenine dinucleotide phosphate - reduced + Sulfite  (cytosol)
   Genes: k141_1262_41 or k141_1262_42

3. FMN dependent monooxygenase  butanesulfonate (FDMO2_1)
   Butanesulfonate + Flavin mononucleotide reduced C17H21N4O9P + O2 -> Butanal + FMN C17H19N4O9P + H2O + H+ + Sulfite  (cytosol)
   Genes: k141_1850_63

4. FMN dependent monooxygenase  hexanesulfonate (FDMO3_1)
   Flavin mononucleotide reduced C17H21N4O9P + Hexanesulfonate + O2 -> FMN C17H19N4O9P + H2O + H+ + Hexanal + Sulfite  (cytosol)
   Genes: k141_1850_63

5. FMN dependent monooxygenase  taurine (FDMO4_1)
   Flavin mononucleotide reduced C17H21N4O9P + O2 + Taurine -> Aminoacetaldehyde C2H5NO + FMN C17H19N4O9P + H2O + H+ + Sulfite  (cytosol)
   Genes: k141_1850_63

6. FMN dependent monooxygenase  sulfoacetate (FDMO5_1)
   Flavin mononucleotide reduced C17H21N4O9P + O2 + Sulfoacetate -> FMN C17H19N4O9P + Glyoxylate + H2O + H+ + Sulfite  (cytosol)
   Genes: k141_1850_63

7. FMN dependent monooxygenase  isethionate (FDMO6_1)
   Flavin mononucleotide reduced C17H21N4O9P + Isethionate + O2 -> FMN C17H19N4O9P + Glycolaldehyde + H2O + H+ + Sulfite  (cytosol)
   Genes: k141_1850_63

8. FmnRD dependent monooxygenase  methanesulfonate (FDMO_1)
   Flavin mononucleotide reduced C17H21N4O9P + Methanesulfonate + O2 -> Formaldehyde + FMN C17H19N4O9P + H2O + H+ + Sulfite  (cytosol)
   Genes: k141_1850_63